Riboflavin metabolism in Ehrlichia ruminantium (strain Welgevonden)
Subsystem of Path2Models BMID000000140811, a genome-scale metabolic model of Ehrlichia ruminantium (strain Welgevonden). It holds 9 reactions and 6 genes.
The model assigns no subsystems; reactions are grouped by the KEGG pathway of their KEGG reaction, so a group may be only a fragment of its pathway. Arrows are two-way because the pipeline did not curate directions.

- H(+) + ATP + flavin mononucleotide <-> diphosphate(3-) + FAD in the intracellular. ATP:FMN adenylyltransferase (EC 2.7.7.2), encoded by ERUM_RS04390.
- 3 H2O + GTP <-> 2 H(+) + diphosphate(3-) + formate + 2,5-diamino-4-hydroxy-6-(5-phosphonatoribosylamino)pyrimidine(3-) in the intracellular. GTP 7,8-8,9-dihydrolase (diphosphate-forming) (EC 3.5.4.25), encoded by ERUM_RS00160.
- H(+) + H2O + 2,5-diamino-4-hydroxy-6-(5-phosphonatoribosylamino)pyrimidine(3-) <-> NH4(+) + 5-amino-6-(5-phospho-D-ribosylamino)uracil in the intracellular. 2,5-Diamino-6-hydroxy-4-(5-phosphoribosylamino)-pyrimidine 2-aminohydrolase (EC 3.5.4.26), encoded by ribD.
- H(+) + 5-amino-6-(5-phospho-D-ribosylamino)uracil + NADPH <-> 5-amino-6-(5-phospho-D-ribitylamino)uracil + NADP(+) in the intracellular. 5-amino-6-(5-phosphoribitylamino)uracil:NADP+ 1'-oxidoreductase (EC 1.1.1.193), encoded by ribD.
- H(+) + 1-deoxy-L-glycero-tetrulose 4-phosphate + formate <-> D-ribulose 5-phosphate(2-) in the intracellular. D-ribulose 5-phosphate formate-lyase (L-3,4-dihydroxybutan-2-one 4-phosphate-forming) (EC 4.1.99.12), encoded by ribB.
- H(+) + flavin mononucleotide + ADP <-> riboflavin + ATP in the intracellular. ATP:riboflavin 5'-phosphotransferase (EC 2.7.1.26), encoded by ERUM_RS04390.
- H(+) + riboflavin + 5-amino-6-(D-ribitylamino)uracil <-> H(+) + 2 6,7-dimethyl-8-(1-D-ribityl)lumazine in the intracellular. 6,7-Dimethyl-8-(1-D-ribityl)lumazine:6,7-dimethyl-8-(1-D-ribityl)lumazine 2,3-butanediyltransferase (EC 2.5.1.9), encoded by ERUM_RS03990.
- H(+) + 6,7-dimethyl-8-(1-D-ribityl)lumazine + 2 H2O + phosphate <-> H(+) + 1-deoxy-L-glycero-tetrulose 4-phosphate + 5-amino-6-(D-ribitylamino)uracil in the intracellular. 5-amino-6-(D-ribitylamino)uracil butanedionetransferase (EC 2.5.1.78, 2.5.1.9), encoded by ERUM_RS01705.
- H(+) + CDP + flavin mononucleotide <-> riboflavin + CTP(3-) in the intracellular. CTP:riboflavin 5'-phosphotransferase (EC 2.7.1.161), encoded by ERUM_RS04390.